Propanoate metabolism in Lactobacillus salivarius NIAS840
Subsystem of AGORA2 Lactobacillus salivarius NIAS840, a genome-scale metabolic model of Lactobacillus salivarius NIAS840, version 2.01. It holds 10 reactions and 19 genes.
Reactions are grouped by the subsystem they have in other AGORA2 strains.

1. 2-Hydroxybutyrate:NAD+ Oxidoreductase (2HBO), EC 1.1.1.27
   2-Hydroxybutyrate + Nicotinamide adenine dinucleotide ⇌ 2-Oxobutanoate + proton + Nicotinamide adenine dinucleotide - reduced  (cytoplasm)
   Genes: NIAS840_RS02940 or PTA89_RS08135 or NIAS840_RS05830 or NIAS840_RS01865 or PTA89_RS07015
   Rhea 36374; KEGG R01000; MetaNetX MNXR94796

2. 2-Oxobutanoate formate lyase (OBTFL), EC 2.3.1.54
   2-Oxobutanoate + Coenzyme A → Formate + Propanoyl-CoA  (cytoplasm)
   Genes: NIAS840_RS09260
   MetaNetX MNXR3938

3. Propanoyl-CoA:acetyl-CoA C-acyltransferase (PPCOACAT)
   choloyl-CoA(4-) + Propanoyl-CoA ⇌ 3alpha,7alpha,12alpha-trihydroxy-24-oxo-5beta-cholestan-26-oyl-CoA(4-) + Coenzyme A  (cytoplasm)
   Genes: NIAS840_RS01520

4. Phosphate acetyltransferase (PTA2), EC 2.3.1.8
   hydrogenphosphate + Propanoyl-CoA → Coenzyme A + Propanoyl phosphate  (cytoplasm)
   Genes: WP_003706566.1 or NIAS840_RS08030
   MetaNetX MNXR4501

5. Propionate kinase (PPAKr), EC 2.7.2.1
   ADP + Propanoyl phosphate ⇌ ATP + Propionate  (cytoplasm)
   Genes: PTA89_RS05715 or NIAS840_RS08220 or NIAS840_RS01595 or WP_003705207.1
   MetaNetX MNXR4375

6. S 2 Methyl 3 oxopropanoyl CoA pyruvate carboxyltransferase (PYRCT)
   (S)-methylmalonyl-CoA(5-) + Pyruvate ⇌ Oxaloacetate + Propanoyl-CoA  (cytoplasm)
   Genes: NIAS840_RS00505 or WP_003701970.1
   MetaNetX MNXR84576

7. Malonyl CoA pyruvate carboxytransferase (MALCOAPYRCT)
   Malonyl-CoA + Pyruvate ⇌ Acetyl-CoA + Oxaloacetate  (cytoplasm)
   Genes: WP_003701970.1 or NIAS840_RS00505
   MetaNetX MNXR14578

8. ATP:branched-chain-fatty-acid 1-phosphotransferase (BFAPT)
   ATP + proton + Isobutyrate, 2-Methylpropanoate ⇌ 2-Methylpropanoyl phosphate + ADP  (cytoplasm)
   Genes: dapG

9. (S)-Methylmalonyl-CoA hydrolase (MMCOAH)
   Water + (S)-methylmalonyl-CoA(5-) ⇌ Methylmalonate + Coenzyme A + proton  (cytoplasm)
   Genes: NIAS840_RS03485
   MetaNetX MNXR84987

10. 3-Oxopropanoate:NADP+ oxidoreductase (decarboxylating, CoA-acetylating) (MMSAD5)
   Coenzyme A + 3-oxopropanoate + Nicotinamide adenine dinucleotide phosphate ⇌ proton + Malonyl-CoA + Nicotinamide adenine dinucleotide phosphate - reduced  (cytoplasm)
   Genes: NIAS840_RS00210 or WP_003704849.1
   MetaNetX MNXR8994